Porphyrin and chlorophyll metabolism in an organism or community that the file does not name
Subsystem of 1496.5705.PATRIC.KEGGprot.bhi (csbl/cdifficile_diet_interactions), a genome-scale metabolic model of an organism or community that the file does not name. It holds 39 reactions and 48 genes.
The model file names no subsystems; reactions are grouped by the subsystem or pathway that their identifiers have in BiGG, VMH, KEGG or MetaCyc, so a group may be only a fragment of its pathway.
Identifiers like cdf:CD630_34390 are KEGG genes, often of other species, which seem to stand in for this genome's matching genes.

1. CobT (rxn38087_c), EC 2.4.2.21
   Nicotinate ribonucleotide + Dimethylbenzimidazole <-> Niacin + alpha-Ribazole 5'-phosphate + H+  (cytosol)
   Genes: cdf:CD630_34390

2. alpha-ribazole 5-phosphate phosphatase (rxn03150_c), EC 3.1.3.73
   H2O + alpha-Ribazole 5'-phosphate -> alpha-Ribazole + Phosphate  (cytosol)
   Genes: cdc:CD196_3212 or thep:DYI95_010310

3. Cobs (rxn19322_c), EC 2.7.8.26
   alpha-Ribazole + Adenosylcobinamide-GDP <-> H+ + GMP + Calomide  (cytosol)
   Genes: cdf:CD630_34370

4. Atp:Cob(I)Alamin Co-Beta-Adenosyltransferase (rxn08194_c), EC 2.5.1.17
   Cbl + ATP <-> Calomide + Triphosphate  (cytosol)
   Genes: cdc:CD196_1794

5. Ferroxidase, Iron Ii:Oxygen Oxidoreductase (rxn31826_c), EC 1.16.3.1
   4 Fe2+ + O2 + 4 H+ <-> 4 fe3 + 2 H2O  (cytosol)
   Genes: cdf:CD630_28650 or saci:Sinac_7157 or tep:TepRe1_0133 or hcv:FTV88_2344

6. RXN-10642 (rxn35415_c), EC 4.1.1.37
   UroporphyrinogenI + 4 H+ -> CoproporphyrinogenI + 4 CO2  (cytosol)
   Genes: cdc:CD196_1655

7. precorrin-8X methylmutase (rxn04052_c), EC 5.4.1.2, 5.4.99.60
   Cobalt-precorrin 8 <-> Cobyrinate + H+  (cytosol)
   Genes: cdf:CD630_34300

8. Cobyrinate:L-Glutamine Amido-Ligase (Adp-Forming) (rxn06979_c), EC 6.3.5.11
   2 H2O + 2 ATP + 2 L-Glutamine + Cobyrinate <-> 2 ADP + 2 Phosphate + 2 L-Glutamate + 2 H+ + Cob(II)yrinate diamide  (cytosol)
   Genes: cdc:CD196_3210

9. adenosylcobyric acid synthase (glutamine-hydrolysing) (rxn03540_c), EC 6.3.5.10
   Adenosyl cobyrinate diamide + 4 H2O + 4 ATP + 4 L-Glutamine <-> Adenosylcobyric acid + 4 ADP + 4 Phosphate + 4 L-Glutamate + 4 H+  (cytosol)
   Genes: cdf:CD630_34350

10. rxn06887 (rxn06887_c), EC 6.3.5.9
   2 H2O + 2 ATP + 2 L-Glutamine + Hydrogenobyrinate <-> 2 ADP + 2 Phosphate + 2 L-Glutamate + 2 H+ + Hydrogenobyrinate diamide  (cytosol)
   Genes: cdc:CD196_3210

11. Hydrogenobyrinic-Acid-A,C-Diamide:Cobalt Cobalt-Ligase (Adp-Forming) (rxn10476_c), EC 6.6.1.2
   Hydrogenobyrinate diamide + H2O + ATP + Co2+ <-> Cob(II)yrinate diamide + ADP + Phosphate + 5 H+  (cytosol)
   Genes: ruk:A4V00_03225

12. Adenosylcobinamide-Phosphate Synthase (rxn24142_c), EC 6.3.1.10
   ATP + (R)-1-Aminopropan-2-yl phosphate + Adenosylcobyric acid <-> ADP + Phosphate + H+ + Adenosyl cobinamide phosphate  (cytosol)
   Genes: cdc:CD196_3209 or thv:ADU37_CDS17790

13. rxn04413 (rxn04413_c), EC 2.7.1.156
   Adenosyl cobinamide + GTP <-> GDP + Adenosyl cobinamide phosphate + H+  (cytosol)
   Genes: cdf:CD630_34380

14. Adenosyl cobinamide phosphate guanyltransferase (rxn03537_c), EC 2.7.7.62
   GTP + Adenosyl cobinamide phosphate <-> Adenosylcobinamide-GDP + PPi  (cytosol)
   Genes: cdf:CD630_34380 or nid:NPIRD3C_0475

15. Adenosyl cobinamide kinase (rxn03536_c), EC 2.7.1.156
   Adenosyl cobinamide + ATP <-> Adenosyl cobinamide phosphate + ADP + H+  (cytosol)
   Genes: cdf:CD630_34380

16. adenosylcobyric acid:(R)-1-aminopropan-2-ol ligase (ADP-forming) (rxn05054_c), EC 6.3.1.10
   1-Aminopropan-2-ol + ATP + Adenosylcobyric acid <-> ADP + Phosphate + H+ + Adenosyl cobinamide  (cytosol)
   Genes: cdc:CD196_3209 or thv:ADU37_CDS17790

17. Precorrin 8X 11,12-methylmutase (rxn03512_c), EC 5.4.1.2, 5.4.99.61
   Precorrin 8 + 3 H+ <-> Hydrogenobyrinate  (cytosol)
   Genes: cdf:CD630_34300

18. S-Adenosyl-L-methionine:precorrin-3B C17-methyltransferase (rxn03513_c), EC 2.1.1.131
   Precorrin 3B + S-Adenosyl-L-methionine <-> Precorrin 4 + S-Adenosyl-homocysteine + 2 H+  (cytosol)
   Genes: cdf:CD630_34240 or fgo:C4N16_00305

19. S-Adenosyl-L-Methionine:Cobalt-Precorrin-5B (C1)-Methyltransferase (rxn07587_c), EC 2.1.1.195
   Cobalt-precorrin 5B + S-Adenosyl-L-methionine <-> Cobalt-precorrin 6 + S-Adenosyl-homocysteine + H+  (cytosol)
   Genes: shi:Shel_21220 or fpr:FP2_02770 or pth:PTH_0951 or fpra:CG447_11805 or cdf:CD630_34290 or fpa:FPR_29210

20. precorrin-3B C17-methyltransferase (rxn04047_c), EC 2.1.1.131
   Cobalt-precorrin 3 + S-Adenosyl-L-methionine <-> Cobalt-precorrin 4 + S-Adenosyl-homocysteine + H+  (cytosol)
   Genes: cdf:CD630_34240 or fgo:C4N16_00305

21. Uroporphyrinogen Methyltransferase (rxn35413_c), EC 2.1.1.107
   2 S-Adenosyl-L-methionine + UroporphyrinogenIII <-> 2 S-Adenosyl-homocysteine + H+ + Precorrin 2  (cytosol)
   Genes: cdf:CD630_34200

22. S-adenosyl-L-methionine:precorrin-4 C11 methyltransferase (rxn03514_c), EC 2.1.1.133
   S-Adenosyl-L-methionine + Precorrin 4 <-> Precorrin 5 + S-Adenosyl-homocysteine + H+  (cytosol)
   Genes: cdf:CD630_34260

23. Precorrin-4 C11-Methyltransferase (rxn30072_c), EC 2.1.1.133
   S-Adenosyl-L-methionine + Cobalt-precorrin 4 <-> Cobalt-precorrin 5 + S-Adenosyl-homocysteine  (cytosol)
   Genes: cdf:CD630_34260

24. Cobalt-Precorrin5A Hydrolase (rxn30256_c), EC 3.7.1.12
   H2O + Cobalt-precorrin 5 <-> H+ + Acetaldehyde + Cobalt-precorrin 5B  (cytosol)
   Genes: cdf:CD630_34250

25. S-Adenosyl-L-methionine:uroporphyrin-III C-methyltransferase (rxn02774_c), EC 1.3.1.76
   Precorrin 2 + NAD <-> NADH + 2 H+ + Sirohydrochlorin  (cytosol)
   Genes: cdc:CD196_3194

26. Anaerobic Cobalt Chelatase (rxn37661_c), EC 4.99.1.3
   Co2+ + Sirohydrochlorin <-> Cobalt-precorrin 2 + 2 H+  (cytosol)
   Genes: kal:KALB_1452 or tsg:HLK68_10090

27. Sirohydrochlorin Ferrochelatase (rxn28987_c), EC 4.99.1.4
   Sirohydrochlorin + Fe2+ <-> Siroheme + 2 H+  (cytosol)
   Genes: cdc:CD196_3194

28. precorrin-6A reductase (rxn04050_c), EC 1.3.1.54
   NADPH + 2 H+ + Cobalt-precorrin 6 <-> Cobalt-precorrin 6B + NADP  (cytosol)
   Genes: cdf:CD630_34230

29. precorrin-6Y:NADP+ oxidoreductase (rxn03492_c), EC 1.3.1.54
   Precorrin 6B + NADP <-> Precorrin 6A + NADPH + H+  (cytosol)
   Genes: cdf:CD630_34230

30. threonine-phosphate synthase (rxn10609_c), EC 2.7.1.-, 2.7.1.177
   ATP + L-Threonine <-> ADP + H+ + L-Threonine phosphate  (cytosol)
   Genes: cdf:CD630_34310

31. L-threonine-O-3-phosphate carboxy-lyase (rxn04385_c), EC 4.1.1.81
   L-Threonine phosphate + H+ -> (R)-1-Aminopropan-2-yl phosphate + CO2  (cytosol)
   Genes: cdc:CD196_2533 or cdf:CD630_34320

32. (S)-4-Amino-5-oxopentanoate 4,5-aminomutase (rxn38136_c), EC 5.4.3.8
   L-Glutamate1-semialdehyde <-> 5-Aminolevulinate  (cytosol)
   Genes: ncn:BZZ01_15460

33. 5-Aminolevulinate hydro-lyase(adding 5-aminolevulinate and (rxn28081_c), EC 4.2.1.24
   2 5-Aminolevulinate -> Porphobilinogen + 2 H2O + H+  (cytosol)
   Genes: cdf:CD630_34190

34. (4-[2-carboxyethyl]-3-[carboxymethyl]pyrrol-2-yl)methyltransferase (hydrolysing) (rxn30743_c), EC 2.5.1.61, 4.3.1.8
   H2O + 4 Porphobilinogen -> 4 NH3 + Hydroxymethylbilane  (cytosol)
   Genes: cdf:CD630_34210

35. Hydroxymethylbilane hydro-lyase(cyclizing) (rxn31104_c), EC 4.2.1.75
   Hydroxymethylbilane <-> H2O + UroporphyrinogenIII  (cytosol)
   Genes: ial:IALB_0540 or cdf:CD630_34200

36. Uroporphyrinogen Iii Decarboxylase (rxn27432_c), EC 4.1.1.37
   UroporphyrinogenIII + 4 H+ -> 4 CO2 + CoproporphyrinogenIII  (cytosol)
   Genes: cdc:CD196_1655

37. Coproporphyrinogen-Iii:S-Adenosyl-L-Methionine Oxidoreductase(Decarboxylating) (rxn32318_c), EC 1.3.98.3, 1.3.99.22
   2 S-Adenosyl-L-methionine + CoproporphyrinogenIII <-> 2 L-Methionine + ProtoporphyrinogenIX + 2 5'-Deoxyadenosine + 2 CO2  (cytosol)
   Genes: roc:HF520_03170 or grl:LPB144_08830 or dca:Desca_0473 or rus:RBI_I01273

38. protoporphyrinogen IX:menaquinone oxidoreductase (rxn16331_c), EC 1.3.5.3
   ProtoporphyrinogenIX + 3 mql7 <-> Protoporphyrin + 3 Menaquinol  (cytosol)
   Genes: mhaz:BHR79_08075 or cdc:CD196_1602 or hmn:HM131_02340

39. Magnesium-protoporphyrin IX chelatase (rxn38539_c), EC 6.6.1.1
   Mg + H2O + ATP + Protoporphyrin <-> Mg-protoporphyrin IX + ADP + Phosphate + 3 H+  (cytosol)
   Genes: cyb:CYB_0714